Cardiolipin Biosynthesis CL(a-13:0/a-13:0/a-15:0/i-24:0)[rac] (SMP0356210)

Organism: Homo sapiens
Category: Metabolite Pathway / Metabolic

Description
Cardiolipin (CL) is an important component of the inner mitochondrial membrane where it constitutes about 20% of the total lipid composition. It is essential for the optimal function of numerous enzymes that are involved in mitochondrial energy metabolism (Wikipedia). Cardiolipin biosynthesis occurs mainly in the mitochondria, but there also exists an alternative synthesis route for CDP-diacylglycerol that takes place in the endoplasmic reticulum. This second route may supplement this pathway. All membrane-localized enzymes are coloured dark green in the image. First, dihydroxyacetone phosphate (or glycerone phosphate) from glycolysis is used by the cytosolic enzyme glycerol-3-phosphate dehydrogenase [NAD(+)] to synthesize sn-glycerol 3-phosphate. Second, the mitochondrial outer membrane enzyme glycerol-3-phosphate acyltransferase esterifies an acyl-group to the sn-1 position of sn-glycerol 3-phosphate to form 1-acyl-sn-glycerol 3-phosphate (lysophosphatidic acid or LPA). Third, the enzyme 1-acyl-sn-glycerol-3-phosphate acyltransferase converts LPA into phosphatidic acid (PA or 1,2-diacyl-sn-glycerol 3-phosphate) by esterifying an acyl-group to the sn-2 position of the glycerol backbone. PA is then transferred to the inner mitochondrial membrane to continue cardiolipin synthesis. Fourth, magnesium-dependent phosphatidate cytidylyltransferase catalyzes the conversion of PA into CDP-diacylglycerol. Fifth, CDP-diacylglycerol--glycerol-3-phosphate 3-phosphatidyltransferase synthesizes phosphatidylglycerophosphate (PGP). Sixth, phosphatidylglycerophosphatase and protein-tyrosine phosphatase dephosphorylates PGP to form phosphatidylglycerol (PG). Last, cardiolipin synthase catalyzes the synthesis of cardiolipin by transferring a phosphatidyl group from a second CDP-diacylglycerol to PG. It requires a divalent metal cation cofactor.

Reactions among these elements
1. Dihydroxyacetone phosphate + NADH => Glycerol 3-phosphate + NAD; catalyst: Glycerol-3-phosphate dehydrogenase [NAD(+)], cytoplasmic (GPD1)
2. Anteisotridecanoyl-CoA + Glycerol 3-phosphate => Coenzyme A + LysoPA(a-13:0/0:0); catalyst: Glycerol-3-phosphate acyltransferase (GPAM)
3. LysoPA(a-13:0/0:0) + Anteisotridecanoyl-CoA => PA(a-13:0/a-13:0) + Coenzyme A; catalyst: 1-Acyl-sn-glycerol-3-phosphate acyltransferase epsilon (AGPAT5)
4. Cytidine triphosphate + PA(a-13:0/a-13:0) => Pyrophosphate + CDP-DG(a-13:0/a-13:0); catalyst: Phosphatidate cytidylyltransferase 2 (CDS2)
5. CDP-DG(a-13:0/a-13:0) + Glycerol 3-phosphate => PGP(a-13:0/a-13:0) + Cytidine monophosphate; catalyst: CDP-diacylglycerol--glycerol-3-phosphate 3-phosphatidyltransferase, mitochondrial (PGS1)

Proteins
Glycerol-3-phosphate dehydrogenase [NAD(+)], cytoplasmic (GPD1, P21695); 1-Acyl-sn-glycerol-3-phosphate acyltransferase epsilon (AGPAT5, Q9NUQ2); Phosphatidate cytidylyltransferase 2 (CDS2, O95674); CDP-diacylglycerol--glycerol-3-phosphate 3-phosphatidyltransferase, mitochondrial (PGS1, Q32NB8); Phosphatidylglycerophosphatase and protein-tyrosine phosphatase 1 (PTPMT1, Q8WUK0); Cardiolipin synthase (CRLS1, Q9UJA2); Glycerol-3-phosphate acyltransferase

Genes in the diagram
GPAM

Metabolites
Anteisotridecanoyl-CoA; CDP-DG(a-13:0/a-13:0); CDP-DG(a-15:0/i-24:0); Coenzyme A; Cytidine monophosphate; Cytidine triphosphate; Dihydroxyacetone phosphate; Glycerol 3-phosphate; Hydrogen Ion; LysoPA(a-13:0/0:0); NAD; NADH; PA(a-13:0/a-13:0); PG(16:0/16:0); PGP(a-13:0/a-13:0); Phosphate; Pyrophosphate; Water

References
PMID 16678169, PMID 21173190, PMID 22409430, PMID 16460752, PMID 24549054, PMID 7772607, PMID 14702039, PMID 17974005